Pseudomonas_E_iridis_S13_bc10__testmultiplegenomes_RAST_fbamodel_SEED_model (TheMEMOLab/SalmonMicrobialGenomeAtlas_SMGA): Pentose phosphate pathway
Organism: an organism or community that the file does not name
21 reactions and 21 genes.
The model file names no subsystems; reactions are grouped by the subsystem or pathway that their identifiers have in BiGG, VMH, KEGG or MetaCyc, so a group may be only a fragment of its pathway.

- ATP + 2-keto-3-deoxygluconate → ADP + H+ + 2-Keto-3-deoxy-6-phosphogluconate in the cytosol_0. ATP:2-dehydro-3-deoxy-D-gluconate 6-phosphotransferase (EC 2.7.1.178, 2.7.1.45), encoded by Pseudomonas_E_iridis_S13_bc10__testmultiplegenomes.RAST.CDS.1272.
- 2-Keto-3-deoxy-6-phosphogluconate → Pyruvate + Glyceraldehyde3-phosphate in the cytosol_0. 2 dehydro 3 deoxy D gluconate 6 phosphate D glyceraldehyde 3 phosphate lyase (EC 4.1.2.-, 4.1.2.14), encoded by Pseudomonas_E_iridis_S13_bc10__testmultiplegenomes.RAST.CDS.131.
- Glyceraldehyde3-phosphate + Sedoheptulose7-phosphate ⇌ D-fructose-6-phosphate + D-Erythrose4-phosphate in the cytosol_0. sedoheptulose 7 phosphate D glyceraldehyde 3 phosphate glyceronetransferase (EC 2.2.1.2), encoded by Pseudomonas_E_iridis_S13_bc10__testmultiplegenomes.RAST.CDS.651.
- Glyceraldehyde3-phosphate + Sedoheptulose7-phosphate ⇌ ribose-5-phosphate + D-Xylulose5-phosphate in the cytosol_0. Sedoheptulose 7 phosphate D glyceraldehyde 3 phosphate glycolaldehyde transferase (EC 2.2.1.1), encoded by Pseudomonas_E_iridis_S13_bc10__testmultiplegenomes.RAST.CDS.4972.
- ribose-5-phosphate ⇌ D-Ribulose5-phosphate in the cytosol_0. D ribose 5 phosphate aldose ketose isomerase (EC 5.3.1.6), encoded by Pseudomonas_E_iridis_S13_bc10__testmultiplegenomes.RAST.CDS.4852.
- D-Ribulose5-phosphate ⇌ D-Xylulose5-phosphate in the cytosol_0. D-Ribulose-5-phosphate 3-epimerase (EC 5.1.3.1), encoded by Pseudomonas_E_iridis_S13_bc10__testmultiplegenomes.RAST.CDS.5137.
- ATP + ribose-5-phosphate ⇌ AMP + H+ + PRPP in the cytosol_0. ATP D ribose 5 phosphate diphosphotransferase (EC 2.7.6.1), encoded by Pseudomonas_E_iridis_S13_bc10__testmultiplegenomes.RAST.CDS.5523.
- H2O + 6-phospho-D-glucono-1-5-lactone → H+ + 6-Phospho-D-gluconate in the cytosol_0. 6-Phospho-D-glucono-1,5-lactone lactonohydrolase (EC 3.1.1.31), encoded by Pseudomonas_E_iridis_S13_bc10__testmultiplegenomes.RAST.CDS.130.
- 6-Phospho-D-gluconate → H2O + 2-Keto-3-deoxy-6-phosphogluconate in the cytosol_0. 6 Phospho D gluconate hydro lyase2 dehydro 3 deoxy 6 phospho D gluconate forming (EC 4.2.1.12), encoded by Pseudomonas_E_iridis_S13_bc10__testmultiplegenomes.RAST.CDS.114.
- NADP + 6-Phospho-D-gluconate → NADPH + CO2 + D-Ribulose5-phosphate in the cytosol_0. 6-Phospho-D-gluconate:NADP+ 2-oxidoreductase (decarboxylating) (EC 1.1.1.351, 1.1.1.44), encoded by Pseudomonas_E_iridis_S13_bc10__testmultiplegenomes.RAST.CDS.1754 or Pseudomonas_E_iridis_S13_bc10__testmultiplegenomes.RAST.CDS.1754.
- NADP + 6-Phospho-D-gluconate ⇌ NADPH + 6-Phospho-2-dehydro-D-gluconate in the cytosol_0. 6-phospho-D-gluconate:NADP+ 2-oxidoreductase (EC 1.1.1.43), encoded by Pseudomonas_E_iridis_S13_bc10__testmultiplegenomes.RAST.CDS.1447.
- 6-Phospho-D-gluconate → H2O + 2-Dehydro-3-deoxy-D-galactonate 6-phosphate in the cytosol_0. 6-Phospho-D-gluconate hydro-lyase(2-dehydro-3-deoxy-6-phospho-D-gluconate-forming) (EC 4.2.1.12), encoded by Pseudomonas_E_iridis_S13_bc10__testmultiplegenomes.RAST.CDS.114.
- NAD + beta-D-Glucose ⇌ NADH + H+ + Gluconolactone in the cytosol_0. beta-D-Glucose:NAD+ 1-oxoreductase (EC 1.1.1.118, 1.1.1.47), encoded by Pseudomonas_E_iridis_S13_bc10__testmultiplegenomes.RAST.CDS.2583.
- NADP + beta-D-Glucose ⇌ NADPH + H+ + Gluconolactone in the cytosol_0. beta-D-Glucose:NADP+ 1-oxoreductase (EC 1.1.1.119, 1.1.1.47), encoded by Pseudomonas_E_iridis_S13_bc10__testmultiplegenomes.RAST.CDS.2583.
- H2O + Gluconolactone → H+ + GLCN in the cytosol_0. D-Glucono-1,5-lactone lactonohydrolase (EC 3.1.1.17), encoded by Pseudomonas_E_iridis_S13_bc10__testmultiplegenomes.RAST.CDS.2111 or Pseudomonas_E_iridis_S13_bc10__testmultiplegenomes.RAST.CDS.1662.
- ATP + GLCN → ADP + H+ + 6-Phospho-D-gluconate in the cytosol_0. ATP:D-Gluconate 6-phosphotransferase (EC 2.7.1.12), encoded by Pseudomonas_E_iridis_S13_bc10__testmultiplegenomes.RAST.CDS.151.
- FAD + H+ + GLCN ⇌ 2-Dehydro-D-gluconate + FADH2 in the cytosol_0. D-Gluconate:(acceptor) 2-oxidoreductase (EC 1.1.99.3), encoded by Pseudomonas_E_iridis_S13_bc10__testmultiplegenomes.RAST.CDS.4355 or Pseudomonas_E_iridis_S13_bc10__testmultiplegenomes.RAST.CDS.4356 or Pseudomonas_E_iridis_S13_bc10__testmultiplegenomes.RAST.CDS.4354.
- ATP + D-Ribose → ADP + H+ + ribose-5-phosphate in the cytosol_0. ATP:D-ribose 5-phosphotransferase (EC 2.7.1.15), encoded by Pseudomonas_E_iridis_S13_bc10__testmultiplegenomes.RAST.CDS.2495.
- ATP + Glycerate → ADP + H+ + 2-Phospho-D-glycerate in the cytosol_0. ATP R glycerate 2 phosphotransferase (EC 2.7.1.-, 2.7.1.165, 2.7.1.31), encoded by Pseudomonas_E_iridis_S13_bc10__testmultiplegenomes.RAST.CDS.2856.
- ATP + Ribose 1,5-bisphosphate → ADP + H+ + PRPP in the cytosol_0. ATP:ribose-1,5-bisphosphate phosphotransferase (EC 2.7.4.23), encoded by Pseudomonas_E_iridis_S13_bc10__testmultiplegenomes.RAST.CDS.217.
- ADP + H+ + deoxyribose-5-phosphate ⇌ ATP + Thyminose in the cytosol_0. Deoxyribokinase (EC 2.7.1.15), encoded by Pseudomonas_E_iridis_S13_bc10__testmultiplegenomes.RAST.CDS.2495.